ecModel_batch (SysBioChalmers/EnzymeConstrained_humanModels): Phenylalanine, tyrosine and tryptophan biosynthesis (part 5 of 6)
Organism: Homo sapiens
1163 reactions and 213 genes.

reaction | equation | compartment | EC | gene rule | PMID
(No1) | 0.00053419 prot_O43704 [extracellular] + pmet_HMR_6838 [cytosol] => 3,5,3-triiodothyronine-4-sulfate [cytosol] + H+ [cytosol] + PAP [cytosol] | several | - | SULT1B1 | -
(No1) | 3,5,3-triiodothyronine-4-sulfate [cytosol] + H2O [cytosol] + 4.2867e-05 prot_P08842 [extracellular] => H+ [cytosol] + reverse triiodthyronine [cytosol] + sulfate [cytosol] | several | - | STS | -
(reversible) (arm) | NADPH + reverse triiodthyronine => pmet_HMR_6834_REV | cytosol | - | DIO2 or DIO1 | -
(reversible) (No1) | 2.6882 prot_Q92813 [extracellular] + pmet_HMR_6834_REV [cytosol] => 3,3-diiodo-L-thyronine [cytosol] + iodide [cytosol] + NADP+ [cytosol] | several | - | DIO2 | -
(arm) | 3,5-diiodo-L-thyronine + iodide + NADP+ => pmet_HMR_6840 | cytosol | - | DIO2 or DIO1 | -
(No1) | 2.6882 prot_Q92813 [extracellular] + pmet_HMR_6840 [cytosol] => NADPH [cytosol] + triiodothyronine [cytosol] | several | - | DIO2 | -
(reversible) (arm) | NADPH + triiodothyronine => pmet_HMR_6840_REV | cytosol | - | DIO2 or DIO1 | -
(reversible) (No1) | 2.6882 prot_Q92813 [extracellular] + pmet_HMR_6840_REV [cytosol] => 3,5-diiodo-L-thyronine [cytosol] + iodide [cytosol] + NADP+ [cytosol] | several | - | DIO2 | -
(arm) | 3,5-diiodo-L-thyronine + PAPS => pmet_HMR_6844 | cytosol | - | SULT1B1 or SULT1C2 | -
(No1) | 0.00053419 prot_O43704 [extracellular] + pmet_HMR_6844 [cytosol] => 3,5-diiodo-L-thyronine-4-O-sulfate [cytosol] + H+ [cytosol] + PAP [cytosol] | several | - | SULT1B1 | -
(No1) | 3,5-diiodo-L-thyronine-4-O-sulfate [cytosol] + H2O [cytosol] + 4.2867e-05 prot_P08842 [extracellular] => 3,5-diiodo-L-thyronine [cytosol] + H+ [cytosol] + sulfate [cytosol] | several | - | STS | -
(arm) | 3,5-diiodo-L-thyronine + NADPH => pmet_HMR_6848 | cytosol | - | DIO2 or DIO1 | -
(No1) | 2.6882 prot_Q92813 [extracellular] + pmet_HMR_6848 [cytosol] => 3-monoiodo-L-thyronine [cytosol] + iodide [cytosol] + NADP+ [cytosol] | several | - | DIO2 | -
(arm) | 3-monoiodo-L-thyronine + PAPS => pmet_HMR_6850 | cytosol | - | SULT1B1 or SULT1C2 | -
(No1) | 0.00053419 prot_O43704 [extracellular] + pmet_HMR_6850 [cytosol] => 3-monoiodo-L-thyronine-4-O-sulfate [cytosol] + H+ [cytosol] + PAP [cytosol] | several | - | SULT1B1 | -
(No1) | 3-monoiodo-L-thyronine-4-O-sulfate [cytosol] + H2O [cytosol] + 4.2867e-05 prot_P08842 [extracellular] => 3-monoiodo-L-thyronine [cytosol] + H+ [cytosol] + sulfate [cytosol] | several | - | STS | -
(reversible) (arm) | 3-monoiodo-L-thyronine + iodide + NADP+ => pmet_HMR_6848_REV | cytosol | - | DIO2 or DIO1 | -
(reversible) (No1) | 2.6882 prot_Q92813 [extracellular] + pmet_HMR_6848_REV [cytosol] => 3,5-diiodo-L-thyronine [cytosol] + NADPH [cytosol] | several | - | DIO2 | -
(reversible) (arm) | 3,5-diiodo-L-thyronine + UDP-glucuronate => pmet_HMR_6842_REV | cytosol | - | UGT2B10 or UGT2A3 or UGT2B28 or UGT3A1 or UGT2B4 or UGT1A6 or UGT3A2 or UGT2B7 or UGT2A1 or UGT2B15 or UGT2B17 or UGT2B11 or UGT1A5 or UGT1A9 or UGT1A1 or ENSG00000242366 or UGT1A10 or UGT1A3 or UGT1A7 or UGT1A4 | -
(reversible) (No1) | 1.9399e-07 prot_P36537 [extracellular] + pmet_HMR_6842_REV [cytosol] => 3,5-diiodo-L-thyronine-beta-D-glucuronoside [cytosol] + H+ [cytosol] + UDP [cytosol] | several | - | UGT2B10 | -
(arm) | 3,5-diiodo-L-thyronine-beta-D-glucuronoside + H+ + UDP => pmet_HMR_6842 | cytosol | - | UGT2B10 or UGT2A3 or UGT2B28 or UGT3A1 or UGT2B4 or UGT1A6 or UGT3A2 or UGT2B7 or UGT2A1 or UGT2B15 or UGT2B17 or UGT2B11 or UGT1A5 or UGT1A9 or UGT1A1 or ENSG00000242366 or UGT1A10 or UGT1A3 or UGT1A7 or UGT1A4 | -
(No1) | 1.9399e-07 prot_P36537 [extracellular] + pmet_HMR_6842 [cytosol] => 3,5-diiodo-L-thyronine [cytosol] + UDP-glucuronate [cytosol] | several | - | UGT2B10 | -
(reversible) (arm) | reverse triiodthyronine + UDP-glucuronate => pmet_HMR_6836_REV | cytosol | - | UGT2B10 or UGT2A3 or UGT2B28 or UGT3A1 or UGT2B4 or UGT1A6 or UGT3A2 or UGT2B7 or UGT2A1 or UGT2B15 or UGT2B17 or UGT2B11 or UGT1A5 or UGT1A9 or UGT1A1 or ENSG00000242366 or UGT1A10 or UGT1A3 or UGT1A7 or UGT1A4 | -
(reversible) (No1) | 1.9399e-07 prot_P36537 [extracellular] + pmet_HMR_6836_REV [cytosol] => 3,3,5-triiodo-L-thyronine-beta-D-glucuronoside [cytosol] + H+ [cytosol] + UDP [cytosol] | several | - | UGT2B10 | -
(arm) | 3,3,5-triiodo-L-thyronine-beta-D-glucuronoside + H+ + UDP => pmet_HMR_6836 | cytosol | - | UGT2B10 or UGT2A3 or UGT2B28 or UGT3A1 or UGT2B4 or UGT1A6 or UGT3A2 or UGT2B7 or UGT2A1 or UGT2B15 or UGT2B17 or UGT2B11 or UGT1A5 or UGT1A9 or UGT1A1 or ENSG00000242366 or UGT1A10 or UGT1A3 or UGT1A7 or UGT1A4 | -
(No1) | 1.9399e-07 prot_P36537 [extracellular] + pmet_HMR_6836 [cytosol] => reverse triiodthyronine [cytosol] + UDP-glucuronate [cytosol] | several | - | UGT2B10 | -
(No2) | 1.9399e-07 prot_Q6UWM9 [extracellular] + pmet_HMR_6836 [cytosol] => reverse triiodthyronine [cytosol] + UDP-glucuronate [cytosol] | several | - | UGT2A3 | -
(No3) | 1.9399e-07 prot_Q9BY64 [extracellular] + pmet_HMR_6836 [cytosol] => reverse triiodthyronine [cytosol] + UDP-glucuronate [cytosol] | several | - | UGT2B28 | -
(No4) | 1.9399e-07 prot_Q6NUS8 [extracellular] + pmet_HMR_6836 [cytosol] => reverse triiodthyronine [cytosol] + UDP-glucuronate [cytosol] | several | - | UGT3A1 | -
(No5) | 1.9399e-07 prot_P06133 [extracellular] + pmet_HMR_6836 [cytosol] => reverse triiodthyronine [cytosol] + UDP-glucuronate [cytosol] | several | - | UGT2B4 | -
(No6) | 1.9399e-07 prot_P19224 [extracellular] + pmet_HMR_6836 [cytosol] => reverse triiodthyronine [cytosol] + UDP-glucuronate [cytosol] | several | - | UGT1A6 | -
(No7) | 1.9399e-07 prot_Q3SY77 [extracellular] + pmet_HMR_6836 [cytosol] => reverse triiodthyronine [cytosol] + UDP-glucuronate [cytosol] | several | - | UGT3A2 | -
(No8) | 1.9399e-07 prot_P16662 [extracellular] + pmet_HMR_6836 [cytosol] => reverse triiodthyronine [cytosol] + UDP-glucuronate [cytosol] | several | - | UGT2B7 | -
(No9) | 1.9399e-07 prot_Q9Y4X1 [extracellular] + pmet_HMR_6836 [cytosol] => reverse triiodthyronine [cytosol] + UDP-glucuronate [cytosol] | several | - | UGT2A1 | -
(No10) | 1.9399e-07 prot_P54855 [extracellular] + pmet_HMR_6836 [cytosol] => reverse triiodthyronine [cytosol] + UDP-glucuronate [cytosol] | several | - | UGT2B15 | -
(No11) | 1.9399e-07 prot_O75795 [extracellular] + pmet_HMR_6836 [cytosol] => reverse triiodthyronine [cytosol] + UDP-glucuronate [cytosol] | several | - | UGT2B17 | -
(No12) | 1.9399e-07 prot_O75310 [extracellular] + pmet_HMR_6836 [cytosol] => reverse triiodthyronine [cytosol] + UDP-glucuronate [cytosol] | several | - | UGT2B11 | -
(No13) | 1.9399e-07 prot_P35504 [extracellular] + pmet_HMR_6836 [cytosol] => reverse triiodthyronine [cytosol] + UDP-glucuronate [cytosol] | several | - | UGT1A5 | -
(No14) | 1.9399e-07 prot_O60656 [extracellular] + pmet_HMR_6836 [cytosol] => reverse triiodthyronine [cytosol] + UDP-glucuronate [cytosol] | several | - | UGT1A9 | -
(No15) | 1.9399e-07 prot_P22309 [extracellular] + pmet_HMR_6836 [cytosol] => reverse triiodthyronine [cytosol] + UDP-glucuronate [cytosol] | several | - | UGT1A1 | -
(No16) | 1.9399e-07 prot_Q9HAW9 [extracellular] + pmet_HMR_6836 [cytosol] => reverse triiodthyronine [cytosol] + UDP-glucuronate [cytosol] | several | - | ENSG00000242366 | -
(No17) | 1.9399e-07 prot_Q9HAW8 [extracellular] + pmet_HMR_6836 [cytosol] => reverse triiodthyronine [cytosol] + UDP-glucuronate [cytosol] | several | - | UGT1A10 | -
(No18) | 1.9399e-07 prot_P35503 [extracellular] + pmet_HMR_6836 [cytosol] => reverse triiodthyronine [cytosol] + UDP-glucuronate [cytosol] | several | - | UGT1A3 | -
(No19) | 1.9399e-07 prot_Q9HAW7 [extracellular] + pmet_HMR_6836 [cytosol] => reverse triiodthyronine [cytosol] + UDP-glucuronate [cytosol] | several | - | UGT1A7 | -
(No20) | 1.9399e-07 prot_P22310 [extracellular] + pmet_HMR_6836 [cytosol] => reverse triiodthyronine [cytosol] + UDP-glucuronate [cytosol] | several | - | UGT1A4 | -
(reversible) (No2) | 1.9399e-07 prot_Q6UWM9 [extracellular] + pmet_HMR_6836_REV [cytosol] => 3,3,5-triiodo-L-thyronine-beta-D-glucuronoside [cytosol] + H+ [cytosol] + UDP [cytosol] | several | - | UGT2A3 | -
(reversible) (No3) | 1.9399e-07 prot_Q9BY64 [extracellular] + pmet_HMR_6836_REV [cytosol] => 3,3,5-triiodo-L-thyronine-beta-D-glucuronoside [cytosol] + H+ [cytosol] + UDP [cytosol] | several | - | UGT2B28 | -
(reversible) (No4) | 1.9399e-07 prot_Q6NUS8 [extracellular] + pmet_HMR_6836_REV [cytosol] => 3,3,5-triiodo-L-thyronine-beta-D-glucuronoside [cytosol] + H+ [cytosol] + UDP [cytosol] | several | - | UGT3A1 | -
(reversible) (No5) | 1.9399e-07 prot_P06133 [extracellular] + pmet_HMR_6836_REV [cytosol] => 3,3,5-triiodo-L-thyronine-beta-D-glucuronoside [cytosol] + H+ [cytosol] + UDP [cytosol] | several | - | UGT2B4 | -
(reversible) (No6) | 1.9399e-07 prot_P19224 [extracellular] + pmet_HMR_6836_REV [cytosol] => 3,3,5-triiodo-L-thyronine-beta-D-glucuronoside [cytosol] + H+ [cytosol] + UDP [cytosol] | several | - | UGT1A6 | -
(reversible) (No7) | 1.9399e-07 prot_Q3SY77 [extracellular] + pmet_HMR_6836_REV [cytosol] => 3,3,5-triiodo-L-thyronine-beta-D-glucuronoside [cytosol] + H+ [cytosol] + UDP [cytosol] | several | - | UGT3A2 | -
(reversible) (No8) | 1.9399e-07 prot_P16662 [extracellular] + pmet_HMR_6836_REV [cytosol] => 3,3,5-triiodo-L-thyronine-beta-D-glucuronoside [cytosol] + H+ [cytosol] + UDP [cytosol] | several | - | UGT2B7 | -
(reversible) (No9) | 1.9399e-07 prot_Q9Y4X1 [extracellular] + pmet_HMR_6836_REV [cytosol] => 3,3,5-triiodo-L-thyronine-beta-D-glucuronoside [cytosol] + H+ [cytosol] + UDP [cytosol] | several | - | UGT2A1 | -
(reversible) (No10) | 1.9399e-07 prot_P54855 [extracellular] + pmet_HMR_6836_REV [cytosol] => 3,3,5-triiodo-L-thyronine-beta-D-glucuronoside [cytosol] + H+ [cytosol] + UDP [cytosol] | several | - | UGT2B15 | -
(reversible) (No11) | 1.9399e-07 prot_O75795 [extracellular] + pmet_HMR_6836_REV [cytosol] => 3,3,5-triiodo-L-thyronine-beta-D-glucuronoside [cytosol] + H+ [cytosol] + UDP [cytosol] | several | - | UGT2B17 | -
(reversible) (No12) | 1.9399e-07 prot_O75310 [extracellular] + pmet_HMR_6836_REV [cytosol] => 3,3,5-triiodo-L-thyronine-beta-D-glucuronoside [cytosol] + H+ [cytosol] + UDP [cytosol] | several | - | UGT2B11 | -
(reversible) (No13) | 1.9399e-07 prot_P35504 [extracellular] + pmet_HMR_6836_REV [cytosol] => 3,3,5-triiodo-L-thyronine-beta-D-glucuronoside [cytosol] + H+ [cytosol] + UDP [cytosol] | several | - | UGT1A5 | -
(reversible) (No14) | 1.9399e-07 prot_O60656 [extracellular] + pmet_HMR_6836_REV [cytosol] => 3,3,5-triiodo-L-thyronine-beta-D-glucuronoside [cytosol] + H+ [cytosol] + UDP [cytosol] | several | - | UGT1A9 | -
(reversible) (No15) | 1.9399e-07 prot_P22309 [extracellular] + pmet_HMR_6836_REV [cytosol] => 3,3,5-triiodo-L-thyronine-beta-D-glucuronoside [cytosol] + H+ [cytosol] + UDP [cytosol] | several | - | UGT1A1 | -
(reversible) (No16) | 1.9399e-07 prot_Q9HAW9 [extracellular] + pmet_HMR_6836_REV [cytosol] => 3,3,5-triiodo-L-thyronine-beta-D-glucuronoside [cytosol] + H+ [cytosol] + UDP [cytosol] | several | - | ENSG00000242366 | -
(reversible) (No17) | 1.9399e-07 prot_Q9HAW8 [extracellular] + pmet_HMR_6836_REV [cytosol] => 3,3,5-triiodo-L-thyronine-beta-D-glucuronoside [cytosol] + H+ [cytosol] + UDP [cytosol] | several | - | UGT1A10 | -
(reversible) (No18) | 1.9399e-07 prot_P35503 [extracellular] + pmet_HMR_6836_REV [cytosol] => 3,3,5-triiodo-L-thyronine-beta-D-glucuronoside [cytosol] + H+ [cytosol] + UDP [cytosol] | several | - | UGT1A3 | -
(reversible) (No19) | 1.9399e-07 prot_Q9HAW7 [extracellular] + pmet_HMR_6836_REV [cytosol] => 3,3,5-triiodo-L-thyronine-beta-D-glucuronoside [cytosol] + H+ [cytosol] + UDP [cytosol] | several | - | UGT1A7 | -
(reversible) (No20) | 1.9399e-07 prot_P22310 [extracellular] + pmet_HMR_6836_REV [cytosol] => 3,3,5-triiodo-L-thyronine-beta-D-glucuronoside [cytosol] + H+ [cytosol] + UDP [cytosol] | several | - | UGT1A4 | -
(No2) | 1.9399e-07 prot_Q6UWM9 [extracellular] + pmet_HMR_6842 [cytosol] => 3,5-diiodo-L-thyronine [cytosol] + UDP-glucuronate [cytosol] | several | - | UGT2A3 | -
(No3) | 1.9399e-07 prot_Q9BY64 [extracellular] + pmet_HMR_6842 [cytosol] => 3,5-diiodo-L-thyronine [cytosol] + UDP-glucuronate [cytosol] | several | - | UGT2B28 | -
(No4) | 1.9399e-07 prot_Q6NUS8 [extracellular] + pmet_HMR_6842 [cytosol] => 3,5-diiodo-L-thyronine [cytosol] + UDP-glucuronate [cytosol] | several | - | UGT3A1 | -
(No5) | 1.9399e-07 prot_P06133 [extracellular] + pmet_HMR_6842 [cytosol] => 3,5-diiodo-L-thyronine [cytosol] + UDP-glucuronate [cytosol] | several | - | UGT2B4 | -
(No6) | 1.9399e-07 prot_P19224 [extracellular] + pmet_HMR_6842 [cytosol] => 3,5-diiodo-L-thyronine [cytosol] + UDP-glucuronate [cytosol] | several | - | UGT1A6 | -
(No7) | 1.9399e-07 prot_Q3SY77 [extracellular] + pmet_HMR_6842 [cytosol] => 3,5-diiodo-L-thyronine [cytosol] + UDP-glucuronate [cytosol] | several | - | UGT3A2 | -
(No8) | 1.9399e-07 prot_P16662 [extracellular] + pmet_HMR_6842 [cytosol] => 3,5-diiodo-L-thyronine [cytosol] + UDP-glucuronate [cytosol] | several | - | UGT2B7 | -
(No9) | 1.9399e-07 prot_Q9Y4X1 [extracellular] + pmet_HMR_6842 [cytosol] => 3,5-diiodo-L-thyronine [cytosol] + UDP-glucuronate [cytosol] | several | - | UGT2A1 | -
(No10) | 1.9399e-07 prot_P54855 [extracellular] + pmet_HMR_6842 [cytosol] => 3,5-diiodo-L-thyronine [cytosol] + UDP-glucuronate [cytosol] | several | - | UGT2B15 | -
(No11) | 1.9399e-07 prot_O75795 [extracellular] + pmet_HMR_6842 [cytosol] => 3,5-diiodo-L-thyronine [cytosol] + UDP-glucuronate [cytosol] | several | - | UGT2B17 | -
(No12) | 1.9399e-07 prot_O75310 [extracellular] + pmet_HMR_6842 [cytosol] => 3,5-diiodo-L-thyronine [cytosol] + UDP-glucuronate [cytosol] | several | - | UGT2B11 | -
(No13) | 1.9399e-07 prot_P35504 [extracellular] + pmet_HMR_6842 [cytosol] => 3,5-diiodo-L-thyronine [cytosol] + UDP-glucuronate [cytosol] | several | - | UGT1A5 | -
(No14) | 1.9399e-07 prot_O60656 [extracellular] + pmet_HMR_6842 [cytosol] => 3,5-diiodo-L-thyronine [cytosol] + UDP-glucuronate [cytosol] | several | - | UGT1A9 | -
(No15) | 1.9399e-07 prot_P22309 [extracellular] + pmet_HMR_6842 [cytosol] => 3,5-diiodo-L-thyronine [cytosol] + UDP-glucuronate [cytosol] | several | - | UGT1A1 | -
(No16) | 1.9399e-07 prot_Q9HAW9 [extracellular] + pmet_HMR_6842 [cytosol] => 3,5-diiodo-L-thyronine [cytosol] + UDP-glucuronate [cytosol] | several | - | ENSG00000242366 | -
(No17) | 1.9399e-07 prot_Q9HAW8 [extracellular] + pmet_HMR_6842 [cytosol] => 3,5-diiodo-L-thyronine [cytosol] + UDP-glucuronate [cytosol] | several | - | UGT1A10 | -
(No18) | 1.9399e-07 prot_P35503 [extracellular] + pmet_HMR_6842 [cytosol] => 3,5-diiodo-L-thyronine [cytosol] + UDP-glucuronate [cytosol] | several | - | UGT1A3 | -
(No19) | 1.9399e-07 prot_Q9HAW7 [extracellular] + pmet_HMR_6842 [cytosol] => 3,5-diiodo-L-thyronine [cytosol] + UDP-glucuronate [cytosol] | several | - | UGT1A7 | -
(No20) | 1.9399e-07 prot_P22310 [extracellular] + pmet_HMR_6842 [cytosol] => 3,5-diiodo-L-thyronine [cytosol] + UDP-glucuronate [cytosol] | several | - | UGT1A4 | -
(reversible) (No2) | 1.9399e-07 prot_Q6UWM9 [extracellular] + pmet_HMR_6842_REV [cytosol] => 3,5-diiodo-L-thyronine-beta-D-glucuronoside [cytosol] + H+ [cytosol] + UDP [cytosol] | several | - | UGT2A3 | -
(reversible) (No3) | 1.9399e-07 prot_Q9BY64 [extracellular] + pmet_HMR_6842_REV [cytosol] => 3,5-diiodo-L-thyronine-beta-D-glucuronoside [cytosol] + H+ [cytosol] + UDP [cytosol] | several | - | UGT2B28 | -
(reversible) (No4) | 1.9399e-07 prot_Q6NUS8 [extracellular] + pmet_HMR_6842_REV [cytosol] => 3,5-diiodo-L-thyronine-beta-D-glucuronoside [cytosol] + H+ [cytosol] + UDP [cytosol] | several | - | UGT3A1 | -
(reversible) (No5) | 1.9399e-07 prot_P06133 [extracellular] + pmet_HMR_6842_REV [cytosol] => 3,5-diiodo-L-thyronine-beta-D-glucuronoside [cytosol] + H+ [cytosol] + UDP [cytosol] | several | - | UGT2B4 | -
(reversible) (No6) | 1.9399e-07 prot_P19224 [extracellular] + pmet_HMR_6842_REV [cytosol] => 3,5-diiodo-L-thyronine-beta-D-glucuronoside [cytosol] + H+ [cytosol] + UDP [cytosol] | several | - | UGT1A6 | -
(reversible) (No7) | 1.9399e-07 prot_Q3SY77 [extracellular] + pmet_HMR_6842_REV [cytosol] => 3,5-diiodo-L-thyronine-beta-D-glucuronoside [cytosol] + H+ [cytosol] + UDP [cytosol] | several | - | UGT3A2 | -
(reversible) (No8) | 1.9399e-07 prot_P16662 [extracellular] + pmet_HMR_6842_REV [cytosol] => 3,5-diiodo-L-thyronine-beta-D-glucuronoside [cytosol] + H+ [cytosol] + UDP [cytosol] | several | - | UGT2B7 | -
(reversible) (No9) | 1.9399e-07 prot_Q9Y4X1 [extracellular] + pmet_HMR_6842_REV [cytosol] => 3,5-diiodo-L-thyronine-beta-D-glucuronoside [cytosol] + H+ [cytosol] + UDP [cytosol] | several | - | UGT2A1 | -
(reversible) (No10) | 1.9399e-07 prot_P54855 [extracellular] + pmet_HMR_6842_REV [cytosol] => 3,5-diiodo-L-thyronine-beta-D-glucuronoside [cytosol] + H+ [cytosol] + UDP [cytosol] | several | - | UGT2B15 | -
(reversible) (No11) | 1.9399e-07 prot_O75795 [extracellular] + pmet_HMR_6842_REV [cytosol] => 3,5-diiodo-L-thyronine-beta-D-glucuronoside [cytosol] + H+ [cytosol] + UDP [cytosol] | several | - | UGT2B17 | -
(reversible) (No12) | 1.9399e-07 prot_O75310 [extracellular] + pmet_HMR_6842_REV [cytosol] => 3,5-diiodo-L-thyronine-beta-D-glucuronoside [cytosol] + H+ [cytosol] + UDP [cytosol] | several | - | UGT2B11 | -
(reversible) (No13) | 1.9399e-07 prot_P35504 [extracellular] + pmet_HMR_6842_REV [cytosol] => 3,5-diiodo-L-thyronine-beta-D-glucuronoside [cytosol] + H+ [cytosol] + UDP [cytosol] | several | - | UGT1A5 | -
(reversible) (No14) | 1.9399e-07 prot_O60656 [extracellular] + pmet_HMR_6842_REV [cytosol] => 3,5-diiodo-L-thyronine-beta-D-glucuronoside [cytosol] + H+ [cytosol] + UDP [cytosol] | several | - | UGT1A9 | -
(reversible) (No15) | 1.9399e-07 prot_P22309 [extracellular] + pmet_HMR_6842_REV [cytosol] => 3,5-diiodo-L-thyronine-beta-D-glucuronoside [cytosol] + H+ [cytosol] + UDP [cytosol] | several | - | UGT1A1 | -
(reversible) (No16) | 1.9399e-07 prot_Q9HAW9 [extracellular] + pmet_HMR_6842_REV [cytosol] => 3,5-diiodo-L-thyronine-beta-D-glucuronoside [cytosol] + H+ [cytosol] + UDP [cytosol] | several | - | ENSG00000242366 | -
(reversible) (No17) | 1.9399e-07 prot_Q9HAW8 [extracellular] + pmet_HMR_6842_REV [cytosol] => 3,5-diiodo-L-thyronine-beta-D-glucuronoside [cytosol] + H+ [cytosol] + UDP [cytosol] | several | - | UGT1A10 | -
(reversible) (No18) | 1.9399e-07 prot_P35503 [extracellular] + pmet_HMR_6842_REV [cytosol] => 3,5-diiodo-L-thyronine-beta-D-glucuronoside [cytosol] + H+ [cytosol] + UDP [cytosol] | several | - | UGT1A3 | -
(reversible) (No19) | 1.9399e-07 prot_Q9HAW7 [extracellular] + pmet_HMR_6842_REV [cytosol] => 3,5-diiodo-L-thyronine-beta-D-glucuronoside [cytosol] + H+ [cytosol] + UDP [cytosol] | several | - | UGT1A7 | -
(reversible) (No20) | 1.9399e-07 prot_P22310 [extracellular] + pmet_HMR_6842_REV [cytosol] => 3,5-diiodo-L-thyronine-beta-D-glucuronoside [cytosol] + H+ [cytosol] + UDP [cytosol] | several | - | UGT1A4 | -
(reversible) (No2) | 2.6882 prot_P49895 [extracellular] + pmet_HMR_6848_REV [cytosol] => 3,5-diiodo-L-thyronine [cytosol] + NADPH [cytosol] | several | - | DIO1 | -
(No2) | 0.00053419 prot_O00338 [extracellular] + pmet_HMR_6850 [cytosol] => 3-monoiodo-L-thyronine-4-O-sulfate [cytosol] + H+ [cytosol] + PAP [cytosol] | several | - | SULT1C2 | -
(No2) | 2.6882 prot_P49895 [extracellular] + pmet_HMR_6848 [cytosol] => 3-monoiodo-L-thyronine [cytosol] + iodide [cytosol] + NADP+ [cytosol] | several | - | DIO1 | -
(No2) | 0.00053419 prot_O00338 [extracellular] + pmet_HMR_6844 [cytosol] => 3,5-diiodo-L-thyronine-4-O-sulfate [cytosol] + H+ [cytosol] + PAP [cytosol] | several | - | SULT1C2 | -
(reversible) (No2) | 2.6882 prot_P49895 [extracellular] + pmet_HMR_6840_REV [cytosol] => 3,5-diiodo-L-thyronine [cytosol] + iodide [cytosol] + NADP+ [cytosol] | several | - | DIO1 | -
(No2) | 2.6882 prot_P49895 [extracellular] + pmet_HMR_6840 [cytosol] => NADPH [cytosol] + triiodothyronine [cytosol] | several | - | DIO1 | -
(reversible) (No2) | 2.6882 prot_P49895 [extracellular] + pmet_HMR_6834_REV [cytosol] => 3,3-diiodo-L-thyronine [cytosol] + iodide [cytosol] + NADP+ [cytosol] | several | - | DIO1 | -
(No2) | 0.00053419 prot_O00338 [extracellular] + pmet_HMR_6838 [cytosol] => 3,5,3-triiodothyronine-4-sulfate [cytosol] + H+ [cytosol] + PAP [cytosol] | several | - | SULT1C2 | -
(No2) | 2.6882 prot_P49895 [extracellular] + pmet_HMR_6834 [cytosol] => NADPH [cytosol] + reverse triiodthyronine [cytosol] | several | - | DIO1 | -
(No2) | pmet_HMR_6829 [cytosol] + 0.00053419 prot_Q9Y2C2 [extracellular] => 3,3-diiodo-L-thyronine-4-O-sulfate [cytosol] + H+ [cytosol] + PAP [cytosol] | several | - | UST | -
(No3) | pmet_HMR_6829 [cytosol] + 0.00053419 prot_O43529 [extracellular] => 3,3-diiodo-L-thyronine-4-O-sulfate [cytosol] + H+ [cytosol] + PAP [cytosol] | several | - | CHST10 | -
(No4) | pmet_HMR_6829 [cytosol] + 0.00053419 prot_Q9H2A9 [extracellular] => 3,3-diiodo-L-thyronine-4-O-sulfate [cytosol] + H+ [cytosol] + PAP [cytosol] | several | - | CHST8 | -
(No5) | pmet_HMR_6829 [cytosol] + 0.00053419 prot_Q9BR01 [extracellular] => 3,3-diiodo-L-thyronine-4-O-sulfate [cytosol] + H+ [cytosol] + PAP [cytosol] | several | - | SULT4A1 | -
(No6) | pmet_HMR_6829 [cytosol] + 0.00053419 prot_Q9GZS9 [extracellular] => 3,3-diiodo-L-thyronine-4-O-sulfate [cytosol] + H+ [cytosol] + PAP [cytosol] | several | - | CHST5 | -
(No7) | pmet_HMR_6829 [cytosol] + 0.00053419 prot_O60243 [extracellular] => 3,3-diiodo-L-thyronine-4-O-sulfate [cytosol] + H+ [cytosol] + PAP [cytosol] | several | - | HS6ST1 | -
(No8) | pmet_HMR_6829 [cytosol] + 8.8113e-05 prot_Q9H3R1 [extracellular] => 3,3-diiodo-L-thyronine-4-O-sulfate [cytosol] + H+ [cytosol] + PAP [cytosol] | several | - | NDST4 | -
(No9) | pmet_HMR_6829 [cytosol] + 0.00053419 prot_Q8NCG5 [extracellular] => 3,3-diiodo-L-thyronine-4-O-sulfate [cytosol] + H+ [cytosol] + PAP [cytosol] | several | - | CHST4 | -
(No10) | pmet_HMR_6829 [cytosol] + 1.0769 prot_Q9NS84 [extracellular] => 3,3-diiodo-L-thyronine-4-O-sulfate [cytosol] + H+ [cytosol] + PAP [cytosol] | several | - | CHST7 | -
(No11) | pmet_HMR_6829 [cytosol] + 0.00053419 prot_Q7LGA3 [extracellular] => 3,3-diiodo-L-thyronine-4-O-sulfate [cytosol] + H+ [cytosol] + PAP [cytosol] | several | - | HS2ST1 | -
(No12) | pmet_HMR_6829 [cytosol] + 0.00053419 prot_Q7L1S5 [extracellular] => 3,3-diiodo-L-thyronine-4-O-sulfate [cytosol] + H+ [cytosol] + PAP [cytosol] | several | - | CHST9 | -
(No13) | pmet_HMR_6829 [cytosol] + 0.00053419 prot_Q9H3Q3 [extracellular] => 3,3-diiodo-L-thyronine-4-O-sulfate [cytosol] + H+ [cytosol] + PAP [cytosol] | several | - | GAL3ST2 | -
(No14) | pmet_HMR_6829 [cytosol] + 8.8113e-05 prot_O95803 [extracellular] => 3,3-diiodo-L-thyronine-4-O-sulfate [cytosol] + H+ [cytosol] + PAP [cytosol] | several | - | NDST3 | -
(No15) | pmet_HMR_6829 [cytosol] + 8.8113e-05 prot_P52849 [extracellular] => 3,3-diiodo-L-thyronine-4-O-sulfate [cytosol] + H+ [cytosol] + PAP [cytosol] | several | - | NDST2 | -
(No16) | pmet_HMR_6829 [cytosol] + 0.00053419 prot_Q96MM7 [extracellular] => 3,3-diiodo-L-thyronine-4-O-sulfate [cytosol] + H+ [cytosol] + PAP [cytosol] | several | - | HS6ST2 | -
(No17) | pmet_HMR_6829 [cytosol] + 0.00053419 prot_O43704 [extracellular] => 3,3-diiodo-L-thyronine-4-O-sulfate [cytosol] + H+ [cytosol] + PAP [cytosol] | several | - | SULT1B1 | -
(No18) | pmet_HMR_6829 [cytosol] + 0.00053419 prot_Q9Y4C5 [extracellular] => 3,3-diiodo-L-thyronine-4-O-sulfate [cytosol] + H+ [cytosol] + PAP [cytosol] | several | - | CHST2 | -
(No19) | pmet_HMR_6829 [cytosol] + 0.00053419 prot_Q96A11 [extracellular] => 3,3-diiodo-L-thyronine-4-O-sulfate [cytosol] + H+ [cytosol] + PAP [cytosol] | several | - | GAL3ST3 | -
(No20) | pmet_HMR_6829 [cytosol] + 0.00053419 prot_Q9GZX3 [extracellular] => 3,3-diiodo-L-thyronine-4-O-sulfate [cytosol] + H+ [cytosol] + PAP [cytosol] | several | - | CHST6 | -
(No21) | pmet_HMR_6829 [cytosol] + 0.00053419 prot_Q8IZP7 [extracellular] => 3,3-diiodo-L-thyronine-4-O-sulfate [cytosol] + H+ [cytosol] + PAP [cytosol] | several | - | HS6ST3 | -
(No22) | pmet_HMR_6829 [cytosol] + 0.00053419 prot_Q96RP7 [extracellular] => 3,3-diiodo-L-thyronine-4-O-sulfate [cytosol] + H+ [cytosol] + PAP [cytosol] | several | - | GAL3ST4 | -
(No23) | pmet_HMR_6829 [cytosol] + 0.00053419 prot_O75897 [extracellular] => 3,3-diiodo-L-thyronine-4-O-sulfate [cytosol] + H+ [cytosol] + PAP [cytosol] | several | - | SULT1C4 | -
(No24) | pmet_HMR_6829 [cytosol] + 0.00053419 prot_O00338 [extracellular] => 3,3-diiodo-L-thyronine-4-O-sulfate [cytosol] + H+ [cytosol] + PAP [cytosol] | several | - | SULT1C2 | -
(reversible) (No2) | 2.6882 prot_Q92813 [extracellular] + pmet_HMR_6826_REV [cytosol] => 3,3-diiodo-L-thyronine [cytosol] + iodide [cytosol] + NADP+ [cytosol] | several | - | DIO2 | -
(reversible) (No3) | 2.6882 prot_P49895 [extracellular] + pmet_HMR_6826_REV [cytosol] => 3,3-diiodo-L-thyronine [cytosol] + iodide [cytosol] + NADP+ [cytosol] | several | - | DIO1 | -
(No2) | pmet_HMR_6826 [cytosol] + 2.6882 prot_Q92813 [extracellular] => NADPH [cytosol] + triiodothyronine [cytosol] | several | - | DIO2 | -
(No3) | pmet_HMR_6826 [cytosol] + 2.6882 prot_P49895 [extracellular] => NADPH [cytosol] + triiodothyronine [cytosol] | several | - | DIO1 | -
(reversible) (No2) | 2.6882 prot_P49895 [extracellular] + pmet_HMR_6854_REV [cytosol] => iodide [cytosol] + NADP+ [cytosol] + triiodothyronine [cytosol] | several | - | DIO1 | -
(No2) | 1.9399e-07 prot_Q6UWM9 [extracellular] + pmet_HMR_6800 [cytosol] => thyroxine [cytosol] + UDP-glucuronate [cytosol] | several | - | UGT2A3 | -
(No3) | 1.9399e-07 prot_Q9BY64 [extracellular] + pmet_HMR_6800 [cytosol] => thyroxine [cytosol] + UDP-glucuronate [cytosol] | several | - | UGT2B28 | -
(No4) | 1.9399e-07 prot_Q6NUS8 [extracellular] + pmet_HMR_6800 [cytosol] => thyroxine [cytosol] + UDP-glucuronate [cytosol] | several | - | UGT3A1 | -
(No5) | 1.9399e-07 prot_P06133 [extracellular] + pmet_HMR_6800 [cytosol] => thyroxine [cytosol] + UDP-glucuronate [cytosol] | several | - | UGT2B4 | -
(No6) | 1.9399e-07 prot_P19224 [extracellular] + pmet_HMR_6800 [cytosol] => thyroxine [cytosol] + UDP-glucuronate [cytosol] | several | - | UGT1A6 | -
(No7) | 1.9399e-07 prot_Q3SY77 [extracellular] + pmet_HMR_6800 [cytosol] => thyroxine [cytosol] + UDP-glucuronate [cytosol] | several | - | UGT3A2 | -
(No8) | 1.9399e-07 prot_P16662 [extracellular] + pmet_HMR_6800 [cytosol] => thyroxine [cytosol] + UDP-glucuronate [cytosol] | several | - | UGT2B7 | -
(No9) | 1.9399e-07 prot_Q9Y4X1 [extracellular] + pmet_HMR_6800 [cytosol] => thyroxine [cytosol] + UDP-glucuronate [cytosol] | several | - | UGT2A1 | -
(No10) | 1.9399e-07 prot_P54855 [extracellular] + pmet_HMR_6800 [cytosol] => thyroxine [cytosol] + UDP-glucuronate [cytosol] | several | - | UGT2B15 | -
(No11) | 1.9399e-07 prot_O75795 [extracellular] + pmet_HMR_6800 [cytosol] => thyroxine [cytosol] + UDP-glucuronate [cytosol] | several | - | UGT2B17 | -
(No12) | 1.9399e-07 prot_O75310 [extracellular] + pmet_HMR_6800 [cytosol] => thyroxine [cytosol] + UDP-glucuronate [cytosol] | several | - | UGT2B11 | -
(No13) | 1.9399e-07 prot_P35504 [extracellular] + pmet_HMR_6800 [cytosol] => thyroxine [cytosol] + UDP-glucuronate [cytosol] | several | - | UGT1A5 | -
(No14) | 1.9399e-07 prot_O60656 [extracellular] + pmet_HMR_6800 [cytosol] => thyroxine [cytosol] + UDP-glucuronate [cytosol] | several | - | UGT1A9 | -
(No15) | 1.9399e-07 prot_P22309 [extracellular] + pmet_HMR_6800 [cytosol] => thyroxine [cytosol] + UDP-glucuronate [cytosol] | several | - | UGT1A1 | -
(No16) | 1.9399e-07 prot_Q9HAW9 [extracellular] + pmet_HMR_6800 [cytosol] => thyroxine [cytosol] + UDP-glucuronate [cytosol] | several | - | ENSG00000242366 | -
(No17) | 1.9399e-07 prot_Q9HAW8 [extracellular] + pmet_HMR_6800 [cytosol] => thyroxine [cytosol] + UDP-glucuronate [cytosol] | several | - | UGT1A10 | -
(No18) | 1.9399e-07 prot_P35503 [extracellular] + pmet_HMR_6800 [cytosol] => thyroxine [cytosol] + UDP-glucuronate [cytosol] | several | - | UGT1A3 | -
(No19) | 1.9399e-07 prot_Q9HAW7 [extracellular] + pmet_HMR_6800 [cytosol] => thyroxine [cytosol] + UDP-glucuronate [cytosol] | several | - | UGT1A7 | -
(No20) | 1.9399e-07 prot_P22310 [extracellular] + pmet_HMR_6800 [cytosol] => thyroxine [cytosol] + UDP-glucuronate [cytosol] | several | - | UGT1A4 | -
(reversible) (No2) | 1.9399e-07 prot_Q6UWM9 [extracellular] + pmet_HMR_6800_REV [cytosol] => 3,5,3,5-tetraiodo-L-thyronine-beta-D-glucuronoside [cytosol] + H+ [cytosol] + UDP [cytosol] | several | - | UGT2A3 | -
(reversible) (No3) | 1.9399e-07 prot_Q9BY64 [extracellular] + pmet_HMR_6800_REV [cytosol] => 3,5,3,5-tetraiodo-L-thyronine-beta-D-glucuronoside [cytosol] + H+ [cytosol] + UDP [cytosol] | several | - | UGT2B28 | -
(reversible) (No4) | 1.9399e-07 prot_Q6NUS8 [extracellular] + pmet_HMR_6800_REV [cytosol] => 3,5,3,5-tetraiodo-L-thyronine-beta-D-glucuronoside [cytosol] + H+ [cytosol] + UDP [cytosol] | several | - | UGT3A1 | -
(reversible) (No5) | 1.9399e-07 prot_P06133 [extracellular] + pmet_HMR_6800_REV [cytosol] => 3,5,3,5-tetraiodo-L-thyronine-beta-D-glucuronoside [cytosol] + H+ [cytosol] + UDP [cytosol] | several | - | UGT2B4 | -
(reversible) (No6) | 1.9399e-07 prot_P19224 [extracellular] + pmet_HMR_6800_REV [cytosol] => 3,5,3,5-tetraiodo-L-thyronine-beta-D-glucuronoside [cytosol] + H+ [cytosol] + UDP [cytosol] | several | - | UGT1A6 | -
(reversible) (No7) | 1.9399e-07 prot_Q3SY77 [extracellular] + pmet_HMR_6800_REV [cytosol] => 3,5,3,5-tetraiodo-L-thyronine-beta-D-glucuronoside [cytosol] + H+ [cytosol] + UDP [cytosol] | several | - | UGT3A2 | -
(reversible) (No8) | 1.9399e-07 prot_P16662 [extracellular] + pmet_HMR_6800_REV [cytosol] => 3,5,3,5-tetraiodo-L-thyronine-beta-D-glucuronoside [cytosol] + H+ [cytosol] + UDP [cytosol] | several | - | UGT2B7 | -
(reversible) (No9) | 1.9399e-07 prot_Q9Y4X1 [extracellular] + pmet_HMR_6800_REV [cytosol] => 3,5,3,5-tetraiodo-L-thyronine-beta-D-glucuronoside [cytosol] + H+ [cytosol] + UDP [cytosol] | several | - | UGT2A1 | -
(reversible) (No10) | 1.9399e-07 prot_P54855 [extracellular] + pmet_HMR_6800_REV [cytosol] => 3,5,3,5-tetraiodo-L-thyronine-beta-D-glucuronoside [cytosol] + H+ [cytosol] + UDP [cytosol] | several | - | UGT2B15 | -
(reversible) (No11) | 1.9399e-07 prot_O75795 [extracellular] + pmet_HMR_6800_REV [cytosol] => 3,5,3,5-tetraiodo-L-thyronine-beta-D-glucuronoside [cytosol] + H+ [cytosol] + UDP [cytosol] | several | - | UGT2B17 | -
(reversible) (No12) | 1.9399e-07 prot_O75310 [extracellular] + pmet_HMR_6800_REV [cytosol] => 3,5,3,5-tetraiodo-L-thyronine-beta-D-glucuronoside [cytosol] + H+ [cytosol] + UDP [cytosol] | several | - | UGT2B11 | -
(reversible) (No13) | 1.9399e-07 prot_P35504 [extracellular] + pmet_HMR_6800_REV [cytosol] => 3,5,3,5-tetraiodo-L-thyronine-beta-D-glucuronoside [cytosol] + H+ [cytosol] + UDP [cytosol] | several | - | UGT1A5 | -
(reversible) (No14) | 1.9399e-07 prot_O60656 [extracellular] + pmet_HMR_6800_REV [cytosol] => 3,5,3,5-tetraiodo-L-thyronine-beta-D-glucuronoside [cytosol] + H+ [cytosol] + UDP [cytosol] | several | - | UGT1A9 | -
(reversible) (No15) | 1.9399e-07 prot_P22309 [extracellular] + pmet_HMR_6800_REV [cytosol] => 3,5,3,5-tetraiodo-L-thyronine-beta-D-glucuronoside [cytosol] + H+ [cytosol] + UDP [cytosol] | several | - | UGT1A1 | -
(reversible) (No16) | 1.9399e-07 prot_Q9HAW9 [extracellular] + pmet_HMR_6800_REV [cytosol] => 3,5,3,5-tetraiodo-L-thyronine-beta-D-glucuronoside [cytosol] + H+ [cytosol] + UDP [cytosol] | several | - | ENSG00000242366 | -
(reversible) (No17) | 1.9399e-07 prot_Q9HAW8 [extracellular] + pmet_HMR_6800_REV [cytosol] => 3,5,3,5-tetraiodo-L-thyronine-beta-D-glucuronoside [cytosol] + H+ [cytosol] + UDP [cytosol] | several | - | UGT1A10 | -
(reversible) (No18) | 1.9399e-07 prot_P35503 [extracellular] + pmet_HMR_6800_REV [cytosol] => 3,5,3,5-tetraiodo-L-thyronine-beta-D-glucuronoside [cytosol] + H+ [cytosol] + UDP [cytosol] | several | - | UGT1A3 | -
(reversible) (No19) | 1.9399e-07 prot_Q9HAW7 [extracellular] + pmet_HMR_6800_REV [cytosol] => 3,5,3,5-tetraiodo-L-thyronine-beta-D-glucuronoside [cytosol] + H+ [cytosol] + UDP [cytosol] | several | - | UGT1A7 | -
(reversible) (No20) | 1.9399e-07 prot_P22310 [extracellular] + pmet_HMR_6800_REV [cytosol] => 3,5,3,5-tetraiodo-L-thyronine-beta-D-glucuronoside [cytosol] + H+ [cytosol] + UDP [cytosol] | several | - | UGT1A4 | -
(No2) | 2.6882 prot_P49895 [extracellular] + pmet_HMR_6854 [cytosol] => NADPH [cytosol] + thyroxine [cytosol] | several | - | DIO1 | -
(No2) | pmet_HMR_6798 [cytosol] + 1.9399e-07 prot_Q6UWM9 [extracellular] => triiodothyronine [cytosol] + UDP-glucuronate [cytosol] | several | - | UGT2A3 | -
(No3) | pmet_HMR_6798 [cytosol] + 1.9399e-07 prot_Q9BY64 [extracellular] => triiodothyronine [cytosol] + UDP-glucuronate [cytosol] | several | - | UGT2B28 | -
(No4) | pmet_HMR_6798 [cytosol] + 1.9399e-07 prot_Q6NUS8 [extracellular] => triiodothyronine [cytosol] + UDP-glucuronate [cytosol] | several | - | UGT3A1 | -
(No5) | pmet_HMR_6798 [cytosol] + 1.9399e-07 prot_P06133 [extracellular] => triiodothyronine [cytosol] + UDP-glucuronate [cytosol] | several | - | UGT2B4 | -
(No6) | pmet_HMR_6798 [cytosol] + 1.9399e-07 prot_P19224 [extracellular] => triiodothyronine [cytosol] + UDP-glucuronate [cytosol] | several | - | UGT1A6 | -
(No7) | pmet_HMR_6798 [cytosol] + 1.9399e-07 prot_Q3SY77 [extracellular] => triiodothyronine [cytosol] + UDP-glucuronate [cytosol] | several | - | UGT3A2 | -
(No8) | pmet_HMR_6798 [cytosol] + 1.9399e-07 prot_P16662 [extracellular] => triiodothyronine [cytosol] + UDP-glucuronate [cytosol] | several | - | UGT2B7 | -
(No9) | pmet_HMR_6798 [cytosol] + 1.9399e-07 prot_Q9Y4X1 [extracellular] => triiodothyronine [cytosol] + UDP-glucuronate [cytosol] | several | - | UGT2A1 | -
(No10) | pmet_HMR_6798 [cytosol] + 1.9399e-07 prot_P54855 [extracellular] => triiodothyronine [cytosol] + UDP-glucuronate [cytosol] | several | - | UGT2B15 | -
(No11) | pmet_HMR_6798 [cytosol] + 1.9399e-07 prot_O75795 [extracellular] => triiodothyronine [cytosol] + UDP-glucuronate [cytosol] | several | - | UGT2B17 | -